One subsystem of AGORA2 Helicobacter pylori Hp P 25c, a genome-scale metabolic model of Helicobacter pylori Hp P 25c, version 2.01: 7 reactions and 10 genes.
Reactions are grouped by the subsystem they have in other AGORA2 strains.

1. ATP:branched-chain-fatty-acid 1-phosphotransferase
   ATP + proton + Isobutyrate, 2-Methylpropanoate <-> 2-Methylpropanoyl phosphate + ADP  (cytoplasm)
   Genes: WP_000909717.1

2. (S)-Methylmalonyl-CoA hydrolase
   Water + (S)-methylmalonyl-CoA(5-) <-> Methylmalonate + Coenzyme A + proton  (cytoplasm)
   Genes: AYS75_RS05275
   MetaNetX MNXR84987

3. 3-Oxopropanoate:NADP+ oxidoreductase (decarboxylating, CoA-acetylating)
   Coenzyme A + 3-oxopropanoate + Nicotinamide adenine dinucleotide phosphate <-> proton + Malonyl-CoA + Nicotinamide adenine dinucleotide phosphate - reduced  (cytoplasm)
   Genes: AYS75_RS06305 or WP_000860904.1
   MetaNetX MNXR8994

4. Malonyl CoA pyruvate carboxytransferase
   Malonyl-CoA + Pyruvate <-> Acetyl-CoA + Oxaloacetate  (cytoplasm)
   Genes: WP_001124657.1 or AYS75_RS02325
   MetaNetX MNXR14578

5. S 2 Methyl 3 oxopropanoyl CoA pyruvate carboxyltransferase
   (S)-methylmalonyl-CoA(5-) + Pyruvate <-> Oxaloacetate + Propanoyl-CoA  (cytoplasm)
   Genes: AYS75_RS02325 or WP_001124657.1
   MetaNetX MNXR84576

6. Phosphate acetyltransferase, EC 2.3.1.8
   hydrogenphosphate + Propanoyl-CoA -> Coenzyme A + Propanoyl phosphate  (cytoplasm)
   Genes: WP_001191484.1 or AYS75_RS05355
   MetaNetX MNXR4501

7. Propionate kinase, EC 2.7.2.1
   ADP + Propanoyl phosphate <-> ATP + Propionate  (cytoplasm)
   Genes: AYS75_RS05350 or WP_000404802.1
   MetaNetX MNXR4375

Subsystem: Propanoate metabolism